Cysteine and methionine metabolism in Bacillus amyloliquefaciens TA208
Subsystem of Path2Models BMID000000140273, a genome-scale metabolic model of Bacillus amyloliquefaciens TA208. It holds 43 reactions and 37 genes.
The model assigns no subsystems; reactions are grouped by the KEGG pathway of their KEGG reaction, so a group may be only a fragment of its pathway. Arrows are two-way because the pipeline did not curate directions.

- ATP + L-aspartate(1-) <=> 4-phosphonato-L-aspartic acid(2-) + ADP in the intracellular. ATP:L-aspartate 4-phosphotransferase (EC 2.7.2.4), encoded by BAMTA208_01760 or BAMTA208_08760 or BAMTA208_13985.
- H(+) + 4-phosphonato-L-aspartic acid(2-) + NADPH <=> L-aspartate 4-semialdehyde + NADP(+) + phosphate in the intracellular. L-Aspartate-4-semialdehyde:NADP+ oxidoreductase (phosphorylating) (EC 1.2.1.11), encoded by BAMTA208_08765.
- H(+) + NADH(2-) + L-aspartate 4-semialdehyde <=> L-homoserine zwitterion + NAD(+) in the intracellular. L-Homoserine:NAD+ oxidoreductase (EC 1.1.1.3), encoded by BAMTA208_16335.
- H(+) + L-aspartate 4-semialdehyde + NADPH <=> L-homoserine zwitterion + NADP(+) in the intracellular. L-homoserine:NADP+ oxidoreductase (EC 1.1.1.3), encoded by BAMTA208_16335.
- CoA + O-succinyl-L-homoserinate(1-) <=> L-homoserine zwitterion + succinyl-CoA(5-) in the intracellular. Succinyl-CoA:L-homoserine O-succinyltransferase (EC 2.3.1.46), encoded by BAMTA208_07040.
- H(+) + NADH(2-) + 3-mercaptopyruvate <=> NAD(+) + 3-Mercaptolactate in the intracellular. 3-Mercaptolactate:NAD+ oxidoreductase (EC 1.1.1.27), encoded by BAMTA208_01405.
- S-methyl-5-thio-alpha-D-ribose 1-phosphate(2-) <=> S-methyl-5-thio-D-ribulose 1-phosphate(2-) in the intracellular. 5-Methylthio-5-deoxy-D-ribose-1-phosphate ketol-isomerase (EC 5.3.1.23), encoded by BAMTA208_10360.
- H2O + 5-(methylsulfanyl)-2,3-dioxopentyl phosphate(2-) <=> S-methyl-5-thio-D-ribulose 1-phosphate(2-) in the intracellular. S-methyl-5-thio-D-ribulose-1-phosphate hydro-lyase (EC 4.2.1.109), encoded by BAMTA208_10330.
- H(+) + S-methyl-5-thio-alpha-D-ribose 1-phosphate(2-) + ADP <=> ATP + 5-S-methyl-5-thio-alpha-D-ribofuranose in the intracellular. ATP:S5-methyl-5-thio-D-ribose 1-phosphotransferase (EC 2.7.1.100), encoded by BAMTA208_10355.
- adenine + 5-S-methyl-5-thio-alpha-D-ribofuranose <=> 5'-S-methyl-5'-thioadenosine + H2O in the intracellular. Methylthioadenosine methylthioribohydrolase (EC 3.2.2.16, 3.2.2.9), encoded by BAMTA208_13380.
- H(+) + spermidine(3+) + 5'-S-methyl-5'-thioadenosine <=> putrescine + S-adenosylmethioninaminium in the intracellular. S-adenosylmethioninamine:putrescine 3-aminopropyltransferase (EC 2.5.1.16), encoded by BAMTA208_18940.
- H(+) + S-adenosyl-L-methionine <=> CO(2) + S-adenosylmethioninaminium in the intracellular. S-adenosyl-L-methionine carboxy-lyase [(5-deoxy-5-adenosyl)(3-aminopropyl)methylsulfonium-forming] (EC 4.1.1.50), encoded by BAMTA208_14245.
- H(+) + 5'-S-methyl-5'-thioadenosine + spermine(4+) <=> spermidine(3+) + S-adenosylmethioninaminium in the intracellular. S-adenosylmethioninamine:spermidine 3-aminopropyltransferase (EC 2.5.1.16, 2.5.1.22), encoded by BAMTA208_18940.
- H2O + L-cystathionine dizwitterion <=> homocysteine zwitterion + NH4(+) + pyruvate in the intracellular. L-cystathionine L-homocysteine-lyase (deaminating; pyruvate-forming) (EC 4.4.1.8), encoded by BAMTA208_11625 or BAMTA208_13370 or BAMTA208_15625.
- homocysteine zwitterion + 5-methyltetrahydropteroyltri-L-glutamate(4-) <=> tetrahydropteroyltri-L-glutamate(4-) + L-methionine zwitterion in the intracellular. 5-Methyltetrahydropteroyltri-L-glutamate:L-homocysteine S-methyltransferase (EC 2.1.1.14), encoded by BAMTA208_10525 or BAMTA208_19700 or BAMTA208_01130 or BAMTA208_05120.
- 4-methylthio-2-oxobutanoate + L-glutamate <=> 2-oxoglutarate + L-methionine zwitterion in the intracellular. R07396 (EC 2.6.1.2, 2.6.1.42, 2.6.1.5, 2.6.1.57, 2.6.1.6, 2.6.1.73), encoded by BAMTA208_10345.
- 2-oxoglutarate + L-cysteate(1-) <=> 3-sulfonatopyruvate(2-) + L-glutamate in the intracellular. L-cysteate:2-oxoglutarate aminotransferase (EC 2.6.1.1), encoded by BAMTA208_04465 or BAMTA208_05785.
- 2-oxoglutarate + 3-sulfino-L-alanine <=> 3-sulfinyl-pyruvate + L-glutamate in the intracellular. 3-sulfino-L-alanine:2-oxoglutarate aminotransferase (EC 2.6.1.-, 2.6.1.1), encoded by BAMTA208_04465 or BAMTA208_05785.
- 2-oxoglutarate + L-cysteine zwitterion <=> 3-mercaptopyruvate + L-glutamate in the intracellular. L-Cysteine:2-oxoglutarate aminotransferase (EC 2.6.1.1, 2.6.1.3), encoded by BAMTA208_04465 or BAMTA208_05785.
- 2-oxoglutarate + L-cysteine zwitterion <=> 3-mercaptopyruvate + glutamate(1-) in the intracellular. L-cysteine:2-oxoglutarate aminotransferase (EC 2.6.1.1), encoded by BAMTA208_04465 or BAMTA208_05785.
- H2O + ATP + L-methionine zwitterion <=> diphosphate(3-) + S-adenosyl-L-methionine + phosphate in the intracellular. ATP:L-methionine S-adenosyltransferase (EC 2.5.1.6), encoded by BAMTA208_14965.
- H(+) + a DNA 5-methylcytosine + S-adenosyl-L-homocysteine <=> DNA-Cytosines + S-adenosyl-L-methionine in the intracellular. S-Adenosyl-L-methionine:DNA (cytosine-5-)-methyltransferase (EC 2.1.1.37), encoded by BAMTA208_06715 or BAMTA208_19835.
- H(+) + S-adenosyl-L-homocysteine + L-methionine zwitterion <=> homocysteine zwitterion + S-adenosyl-L-methionine in the intracellular. S-Adenosyl-L-methionine:L-homocysteine S-methyltransferase (EC 2.1.1.-, 2.1.1.10), encoded by BAMTA208_01130 or BAMTA208_05120 or BAMTA208_10525 or BAMTA208_19700.
- homocysteine zwitterion + (S)-4,5-dihydroxypentane-2,3-dione <=> S-(5-deoxy-D-ribos-5-yl)-L-homocysteine zwitterion in the intracellular. S-(5-deoxy-D-ribos-5-yl)-L-homocysteine homocysteine-lyase [(4S)-4,5-dihydroxypentan-2,3-dione-forming] (EC 4.4.1.21), encoded by BAMTA208_15030.
- adenine + S-(5-deoxy-D-ribos-5-yl)-L-homocysteine zwitterion <=> S-adenosyl-L-homocysteine + H2O in the intracellular. S-Adenosyl-L-homocysteine homocysteinylribohydrolase (EC 3.2.2.9), encoded by BAMTA208_13380.
- O-succinyl-L-homoserinate(1-) + hydrogen sulfide <=> homocysteine zwitterion + succinate(2-) in the intracellular. O4-succinyl-L-homoserine:hydrogen sulfide S-(3-amino-3-carboxypropyl)transferase (EC 2.5.1.-, 2.5.1.48, 4.2.99.9), encoded by BAMTA208_11630.
- H(+) + thioredoxin + trioxidosulfanidosulfate(1-) + O-acetyl-L-homoserine zwitterion <=> homocysteine zwitterion + thioredoxin disulfide + acetate + HSO(3)(-) in the intracellular. O-acetyl-L-homoserine acetate-lyase (L-homocysteine forming) (EC 2.5.1.49), encoded by BAMTA208_11630.
- acetate + L-cysteine zwitterion <=> O-acetyl-L-serine zwitterion + hydrogen sulfide in the intracellular. O3-acetyl-L-serine:hydrogen-sulfide 2-amino-2-carboxyethyltransferase (EC 2.5.1.47, 2.5.1.49, 2.5.1.65, 4.2.99.8), encoded by BAMTA208_00370 or BAMTA208_13375 or BAMTA208_14735.
- CoA + O-acetyl-L-serine zwitterion <=> acetyl-CoA(4-) + L-serine in the intracellular. acetyl-CoA:L-serine O-acetyltransferase (EC 2.3.1.30), encoded by BAMTA208_00470.
- 2-aminoacrylic acid + H2O <=> L-serine in the intracellular. L-Serine hydro-lyase (EC 4.3.1.17), encoded by BAMTA208_09215 or BAMTA208_09220.
- H2O + L-cysteine zwitterion <=> H(+) + NH4(+) + pyruvate + hydrogen sulfide in the intracellular. L-Cysteine hydrogen-sulfide-lyase (deaminating; pyruvate-forming) (EC 4.1.99.1, 4.4.1.1, 4.4.1.8), encoded by BAMTA208_11625 or BAMTA208_13370 or BAMTA208_15625.
- O-acetyl-L-homoserine zwitterion + hydrogen sulfide <=> homocysteine zwitterion + acetate in the intracellular. O-acetyl-L-homoserine:hydrogen sulfide S-(3-amino-3-carboxypropyl)transferase (EC 2.5.1.49, 4.2.99.10, 4.2.99.8), encoded by BAMTA208_11630.
- H(+) + acetate + L-cystathionine dizwitterion <=> L-cysteine zwitterion + O-acetyl-L-homoserine zwitterion in the intracellular. O-Acetyl-L-homoserine succinate-lyase (adding cysteine) (EC 2.5.1.48, 2.5.1.49, 4.2.99.9), encoded by BAMTA208_11630.
- H(+) + succinate(2-) + L-cystathionine dizwitterion <=> L-cysteine zwitterion + O-succinyl-L-homoserinate(1-) in the intracellular. O-Succinyl-L-homoserine succinate-lyase (adding cysteine) (EC 2.5.1.48, 4.2.99.9), encoded by BAMTA208_11630.
- H(+) + H2O + O-succinyl-L-homoserinate(1-) <=> 2 H(+) + NH4(+) + 2-oxobutanoate + succinate(2-) in the intracellular. O-Succinyl-L-homoserine succinate-lyase (deaminating; 2-oxobutanoate-forming) (EC 2.5.1.48, 4.2.99.9), encoded by BAMTA208_11630.
- H2O + L-cystine zwitterion <=> NH4(+) + pyruvate + 3-disulfanyl-L-alanine zwitterion in the intracellular. L-Cystine L-Cysteine-lyase (deaminating) (EC 4.4.1.1, 4.4.1.8), encoded by BAMTA208_11625 or BAMTA208_13370 or BAMTA208_15625.
- H2O + dioxygen + L-methionine zwitterion <=> NH4(+) + hydrogen peroxide + 4-methylthio-2-oxobutanoate in the intracellular. L-Methionine:oxygen oxidoreductase (deaminating) (EC 1.4.3.2), encoded by BAMTA208_10345.
- H(+) + 4-methylthio-2-oxobutanoate + formate <=> dioxygen + 1,2-dihydroxy-3-keto-5-methylthiopentene in the intracellular. 1,2-dihydroxy-5-(methylthio)pent-1-en-3-one:oxygen oxidoreductase (formate-forming) (EC 1.13.11.54), encoded by BAMTA208_10325.
- H2O + 5-(methylsulfanyl)-2,3-dioxopentyl phosphate(2-) <=> H(+) + 1,2-dihydroxy-3-keto-5-methylthiopentene + phosphate in the intracellular. 2-hydroxy-5-(methylthio)-3-oxopent-1-enyl phosphate phosphohydrolase (EC 3.1.3.77, 3.1.3.87), encoded by BAMTA208_10335.
- H(+) + dioxygen + 1,2-dihydroxy-3-keto-5-methylthiopentene <=> H(+) + 3-(methylthio)propionate + carbon monoxide(1+) + formate in the intracellular. 1,2-dihydroxy-5-(methylthio)pent-1-en-3-one:oxygen oxidoreductase (formate- and CO-forming) (EC 1.13.11.53), encoded by BAMTA208_10325.
- L-methionine zwitterion + (6S)-5,6,7,8-tetrahydrofolate <=> homocysteine zwitterion + 5-methyltetrahydrofolate(2-) in the intracellular. 5-Methyltetrahydrofolate:L-homocysteine S-methyltransferase (EC 2.1.1.13, 2.1.1.14), encoded by BAMTA208_01130 or BAMTA208_05120 or BAMTA208_10525 or BAMTA208_19700.
- homocysteine zwitterion + betaine <=> N,N-dimethylglycine zwitterion + L-methionine zwitterion in the intracellular. Trimethylaminoacetate:L-homosysteine S-methyltransferase (EC 2.1.1.5), encoded by BAMTA208_01130 or BAMTA208_05120 or BAMTA208_10525 or BAMTA208_19700.
- 5-(methylsulfanyl)-2,3-dioxopentyl phosphate(2-) <=> 5-(methylsulfanyl)-2,3-dioxopentyl phosphate(2-) in the intracellular. 2,3-diketo-5-methylthiopentyl-1-phosphate keto---enol-isomerase (EC 3.1.3.77, 5.3.2.-, 5.3.2.5), encoded by BAMTA208_10340.

Genes: BAMTA208_01760, BAMTA208_08760, BAMTA208_13985, BAMTA208_08765, BAMTA208_16335, BAMTA208_10345, BAMTA208_10335, BAMTA208_10325, BAMTA208_10340, BAMTA208_10330, BAMTA208_10360, BAMTA208_10355, BAMTA208_13380, BAMTA208_18940, BAMTA208_14245, BAMTA208_11625, BAMTA208_13370, BAMTA208_15625, BAMTA208_10525, BAMTA208_19700, BAMTA208_01130, BAMTA208_05120, BAMTA208_14965, BAMTA208_06715, BAMTA208_19835, BAMTA208_15030, BAMTA208_11630, BAMTA208_00370, BAMTA208_13375, BAMTA208_14735, BAMTA208_00470, BAMTA208_09215, BAMTA208_09220, BAMTA208_04465, BAMTA208_05785, BAMTA208_01405, BAMTA208_07040